# Cardiolipin Biosynthesis CL(a-13:0/i-20:0/a-15:0/a-25:0) (SMP0047877, PW048783)

Organism: Homo sapiens
Category: Disease

## Reactions
1. NADH + Dihydroxyacetone phosphate + Hydrogen Ion => NAD + Glycerol 3-phosphate; catalysed by Glycerol-3-phosphate dehydrogenase [NAD(+)], cytoplasmic (GPD1)
2. Anteisotridecanoyl-CoA + Glycerol 3-phosphate => Coenzyme A + LPA(a-13:0/0:0); catalysed by Glycerol-3-phosphate acyltransferase 1, mitochondrial (GPAM)
3. LPA(a-13:0/0:0) + Isoeicosanoyl-CoA => Coenzyme A + PA(a-13:0/i-20:0); catalysed by 1-acyl-sn-glycerol-3-phosphate acyltransferase epsilon (AGPAT5)
4. Cytidine triphosphate + PA(a-13:0/i-20:0) => CDP-DG(a-13:0/i-20:0) + Pyrophosphate; catalysed by Phosphatidate cytidylyltransferase 2 (CDS2); EC 2.7.7.41
5. CDP-DG(a-13:0/i-20:0) + Glycerol 3-phosphate => Cytidine monophosphate + PGP(a-13:0/i-20:0); catalysed by CDP-diacylglycerol--glycerol-3-phosphate 3-phosphatidyltransferase, mitochondrial (PGS1); EC 2.7.8.5
6. Water + PGP(a-13:0/i-20:0) => PG(a-13:0/i-20:0) + Phosphate; catalysed by Phosphatidylglycerophosphatase and protein-tyrosine phosphatase 1 (PTPMT1)
7. CDP-DG(a-15:0/a-25:0) + PG(a-13:0/i-20:0) => Cytidine monophosphate + CL(a-13:0/i-20:0/a-15:0/a-25:0); catalysed by Cardiolipin synthase (CRLS1)

## Linked pathways
Glycolysis via Dihydroxyacetone phosphate

## Proteins
Phosphatidate cytidylyltransferase 2 (CDS2, O95674); Cardiolipin synthase (CRLS1, Q9UJA2); CDP-diacylglycerol--glycerol-3-phosphate 3-phosphatidyltransferase, mitochondrial (PGS1, Q32NB8); Glycerol-3-phosphate acyltransferase 1, mitochondrial (GPAM, Q9HCL2); Glycerol-3-phosphate dehydrogenase [NAD(+)], cytoplasmic (GPD1, P21695); Phosphatidylglycerophosphatase and protein-tyrosine phosphatase 1 (PTPMT1, Q8WUK0); 1-acyl-sn-glycerol-3-phosphate acyltransferase epsilon (AGPAT5, Q9NUQ2)

## Metabolites
Anteisotridecanoyl-CoA; CDP-DG(a-13:0/i-20:0); CDP-DG(a-15:0/a-25:0); CL(a-13:0/i-20:0/a-15:0/a-25:0); Coenzyme A; Cytidine monophosphate; Cytidine triphosphate; Dihydroxyacetone phosphate; Glycerol 3-phosphate; Hydrogen Ion; Isoeicosanoyl-CoA; LPA(a-13:0/0:0); NAD; NADH; PA(a-13:0/i-20:0); PG(a-13:0/i-20:0); PGP(a-13:0/i-20:0); Phosphate; Pyrophosphate; Water

## Summary
Cardiolipin (CL) is an important component of the inner mitochondrial membrane where it constitutes about 20% of the total lipid composition. It is essential for the optimal function of numerous enzymes that are involved in mitochondrial energy metabolism. (Wikipedia) Cardiolipin biosynthesis occurs mainly in the mitochondria, but there also exists an alternative synthesis route for CDP-diacylglycerol that takes place in the endoplasmic reticulum. This second route may supplement this pathway. All membrane-localized enzymes are coloured dark green in the image. First, dihydroxyacetone phosphate (or glycerone phosphate) from glycolysis is used by the cytosolic enzyme glycerol-3-phosphate dehydrogenase [NAD(+)] to synthesize sn-glycerol 3-phosphate. Second, the mitochondrial outer membrane enzyme glycerol-3-phosphate acyltransferase esterifies an acyl-group to the sn-1 position of sn-glycerol 3-phosphate to form 1-acyl-sn-glycerol 3-phosphate (lysophosphatidic acid or LPA). Third, the enzyme 1-acyl-sn-glycerol-3-phosphate acyltransferase converts LPA into phosphatidic acid (PA or 1,2-diacyl-sn-glycerol 3-phosphate) by esterifying an acyl-group to the sn-2 position of the glycerol backbone. PA is then transferred to the inner mitochondrial membrane to continue cardiolipin synthesis. Fourth, magnesium-dependent phosphatidate cytidylyltransferase catalyzes the conversion of PA into CDP-diacylglycerol. Fifth, CDP-diacylglycerol--glycerol-3-phosphate 3-phosphatidyltransferase synthesizes phosphatidylglycerophosphate (PGP). Sixth, phosphatidylglycerophosphatase and protein-tyrosine phosphatase dephosphorylates PGP to form phosphatidylglycerol (PG). Last, cardiolipin synthase catalyzes the synthesis of cardiolipin by transferring a phosphatidyl group from a second CDP-diacylglycerol to PG. It requires a divalent metal cation cofactor. Newly synthesized cardiolipins undergo remodeling, a process carried out by the enzyme tafazzin. A mutated tafazzin gene disrupts this post-synthetic remodeling and causes Barth syndrome (BTHS), an X-linked human disease (PMID: 16973164). BTHS patients seem to lack acyl specificity and consequently, many potential cardiolipin species can exist (PMID: 16226238).

## References
PMID 16678169, PMID 21173190, PMID 22409430, PMID 18238778, PMID 16460752, PMID 24549054, PMID 7772607, PMID 14702039, PMID 17974005